24-epi-campesterol, fucosterol, and clionasterol biosynthesis (diatoms) in an organism or community that the file does not name
Subsystem of C_beijerinckii_13821 (DriesClose/Validation-PaRMMoSaHN), a genome-scale metabolic model of an organism or community that the file does not name. It holds 3 reactions and 4 genes.

reaction | equation | compartment | EC | gene rule | PMID
rxn03063_c0: S-Adenosyl-L-methionine:zymosterol C-methyltransferase | S-Adenosyl-L-methionine + Zymosterol => H+ + S-Adenosyl-homocysteine + Fecosterol | cytosol | 2.1.1.41 | EGBHEG_03665 or EGBHEG_06225 or EGBHEG_10805 | -
rxn03913_c0: ergosterol:NADP+ Delta24(24(1))-oxidoreductase | H+ + NADPH + 5,7,22,24(28)-Ergostatetraenol => NADP + Ergosterol | cytosol | 1.3.1.71 | EGBHEG_25745 | -
rxn07312_c0: rxn07312 | S-Adenosyl-L-methionine + Cycloartenol => H+ + S-Adenosyl-homocysteine + 24-Methylenecycloartanol | cytosol | 2.1.1.41 | EGBHEG_03665 or EGBHEG_06225 or EGBHEG_10805 | -

Genes: EGBHEG_03665, EGBHEG_06225, EGBHEG_10805, EGBHEG_25745